One subsystem of SRR9219986.asm1 (Gibbons-Lab/2021_microbiome_course_data), a genome-scale metabolic model of an organism or community that the file does not name: 7 reactions and 7 genes.
The model file names no subsystems; reactions are grouped by the subsystem or pathway that their identifiers have in BiGG, VMH, KEGG or MetaCyc, so a group may be only a fragment of its pathway.

- ATP + CoA + Hexadecanoate (n-C16:0) → AMP + Palmitoyl-CoA (n-C16:0CoA) + Diphosphate in the cytosol. Fatty acid  CoA ligase  hexadecanoate (EC 6.2.1.3), encoded by k141_108_15 or k141_172_189 or k141_172_84 or k141_32_8 or k141_53_39 or k141_59_153.
- ATP + CoA + Hexadecenoate (n-C16:1) → AMP + Hexadecenoyl-CoA (n-C16:1CoA) + Diphosphate in the cytosol. Fatty acid  CoA ligase  hexadecenoate, encoded by k141_108_15 or k141_172_189 or k141_172_84 or k141_32_8 or k141_59_153.
- ATP + CoA + Octadecanoate (n-C18:0) → AMP + Diphosphate + Stearoyl-CoA (n-C18:0CoA) in the cytosol. Fatty acid  CoA ligase  octadecanoate (EC 6.2.1.3), encoded by k141_108_15 or k141_172_189 or k141_32_8 or k141_59_153.
- ATP + CoA + Octadecenoate (n-C18:1) → AMP + Octadecenoyl-CoA (n-C18:1CoA) + Diphosphate in the cytosol. Fatty acid  CoA ligase  octadecenoate, encoded by k141_108_15 or k141_172_189 or k141_172_84 or k141_32_8 or k141_49_40 or k141_53_39 or k141_59_153.
- ATP + CoA + Vaccenic acid → AMP + Diphosphate + Vaccenyl coenzyme A in the cytosol. Fatty-acid--CoA ligase, encoded by k141_172_189.
- ATP + CoA + Linoleic acid (all cis C18:2) n-6 → AMP + Linoleic coenzyme A + Diphosphate in the cytosol. Linoleic acid:CoA ligase (AMP-forming) (EC 6.2.1.3), encoded by k141_108_15 or k141_172_189 or k141_32_8 or k141_59_153.
- ATP + CoA + Octanoate (n-C8:0) → AMP + Octanoyl-CoA (n-C8:0CoA) + Diphosphate in the cytosol. Fatty-acid--CoA ligase (octanoate) (EC 6.2.1.3), encoded by k141_108_15 or k141_172_189 or k141_32_8 or k141_53_39 or k141_59_153.

Subsystem: Fatty acid activation